Gut microbiome atlas model msp_0005: Phosphonate and phosphinate metabolism
Organism: Escherichia coli (metagenomic species pangenome msp_0005)
6 reactions.
The model file names no subsystems; reactions are grouped by the subsystem or pathway that their identifiers have in BiGG, VMH, KEGG or MetaCyc, so a group may be only a fragment of its pathway.

1. Phosphoenolpyruvate 2,3-phosphonomutase, EC 5.4.2.9
   Phosphoenolpyruvate => H+ + 3-Phosphonopyruvate  (cytosol)

2. 3-phosphonopyruvate carboxy-lyase, EC 4.1.1.82
   H+ + 3-Phosphonopyruvate => CO2 + Phosphonoacetaldehyde  (cytosol)

3. 2-Phosphonoacetaldehyde phosphonohydrolase, EC 3.11.1.1
   H2O + Phosphonoacetaldehyde => Phosphate + Acetaldehyde  (cytosol)

4. (2-Aminoethyl)phosphonate:pyruvate aminotransferase, EC 2.6.1.37
   Pyruvate + Ciliatine <=> L-Alanine + Phosphonoacetaldehyde  (cytosol)

5. CTP:choline-phosphate cytidylyltransferase, EC 2.7.7.15
   CTP + H+ + 2-Trimethylaminoethylphosphonate <=> PPi + CMP-2-trimethylaminoethylphosphonate  (cytosol)

6. acetyl-CoA:demethylphosphinothricin N-acetyltransferase, EC 2.3.1.-, 2.3.1.183
   Acetyl-CoA + Demethylphosphinothricin <=> CoA + N-Adpt  (cytosol)